Nitrogen metabolism - Bdellovibrio sp. ZAP7
KEGG pathway bdz00910
Organism: Bdellovibrio sp. ZAP7 (Prokaryotes > Bacteria > Bdellovibrionota > Bdellovibrio)
The steps and any description are KEGG's general ones. This genome's genes are matched to them by orthology.
Class: Metabolism > Energy metabolism

[Reactions]
Nitrite => Nitric oxide. Nitric oxide + H2O + Ferricytochrome c <=> Nitrite + Ferrocytochrome c + H+ (R00783, EC 1.7.2.1). Catalysed by nitrite reductase (NO-forming): nirK (DOM22_06490).
Nitrite => Nitric oxide. Nitric oxide + H2O + Oxidized azurin <=> Nitrite + Reduced azurin + H+ (R00785, EC 1.7.2.1). Catalysed by nitrite reductase (NO-forming): nirK.
Nitric oxide => Nitrous oxide. 2 Nitric oxide + 2 Ferrocytochrome c + 2 H+ <=> Nitrous oxide + 2 Ferricytochrome c + H2O (R00294, EC 1.7.2.5). Catalysed by nitric oxide reductase subunit B: DOM22_06485.
Ammonia => L-Glutamine. ATP + L-Glutamate + Ammonia <=> ADP + Orthophosphate + L-Glutamine (R00253, EC 6.3.1.2). Catalysed by glutamine synthetase: glnA (DOM22_01280).
L-Glutamate <=> Ammonia. L-Glutamate + NAD+ + H2O <=> 2-Oxoglutarate + Ammonia + NADH + H+ (R00243, EC 1.4.1.3). Catalysed by glutamate dehydrogenase (NAD(P)+): DOM22_16700.
L-Glutamate <=> Ammonia. L-Glutamate + NADP+ + H2O <=> 2-Oxoglutarate + Ammonia + NADPH + H+ (R00248, EC 1.4.1.3). Catalysed by glutamate dehydrogenase (NAD(P)+): DOM22_16700.
CO2 => HCO3-. HCO3- + H+ <=> CO2 + H2O (R10092, EC 4.2.1.1). Catalysed by carbonic anhydrase: DOM22_09500, DOM22_12030.
2-Nitropropane => Nitrite. Ethylnitronate + Oxygen + Reduced FMN <=> Acetaldehyde + Nitrite + FMN + H2O (R00025, EC 1.13.12.16). Catalysed by nitronate monooxygenase: DOM22_01510, DOM22_11680.
